Exchange/demand reaction in Streptococcus agalactiae GB00601
Subsystem of AGORA2 Streptococcus agalactiae GB00601, a genome-scale metabolic model of Streptococcus agalactiae GB00601, version 2.01. It holds 481 reactions and 125 genes.

- ATP + H2O => ADP + H+ + phosphate in the cytosol. Demand for ATP, Cytosolic, no gene assigned.
- => DNA replication in the cytosol. DNA replication, encoded by (WP_000734875.1 or SAG0332_RS119050) and (WP_000134193.1 or SAG0332_RS110865 or QOR44_RS03030 [WP_001106189.1]) and (SAG0332_RS115435 or dnaA [WP_000138202.1]) and SAG0332_RS111505 and unknown gene and SAG0332_RS111200 and (WP_001152978.1 or SAG0332_RS117570) and SAG0332_RS115645 and (SAG0332_RS117265 or WP_000246611.1) and SAG0332_RS116775 and (SAG0332_RS119335 or SAG0332_RS117665) and SAG0332_RS115715 and SAG0332_RS115650 and (SAG0332_RS112590 or WP_000351874.1) and (SAG0332_RS113150 or SAG0332_RS117040 or SAG0332_RS110600 or SAG0332_RS117045 or WP_000609376.1 or WP_001231960.1) and SAG0332_RS115440 and (WP_000221690.1 or SAG0332_RS112585) and SAG0332_RS112710 and SAG0332_RS111695 and SAG0332_RS111790 and unknown gene and SAG0332_RS112495 and SAG0332_RS113430.
- => Protein biosynthesis in the cytosol. Protein biosynthesis, encoded by SAG0332_RS116120 and SAG0332_RS112935 and SAG0332_RS116130 and SAG0332_RS118760 and SAG0332_RS116075 and SAG0332_RS115225 and SAG0332_RS114600 and SAG0332_RS117750 and SAG0332_RS113860 and SAG0332_RS116045 and SAG0332_RS119850 and SAG0332_RS116085 and SAG0332_RS119875 and (fmt [WP_000163893.1] or SAG0332_RS113425) and SAG0332_RS116880 and SAG0332_RS113650 and unknown gene and SAG0332_RS112425 and SAG0332_RS115380 and SAG0332_RS115035 and SAG0332_RS111135 and SAG0332_RS116125 and SAG0332_RS116140 and SAG0332_RS116050 and SAG0332_RS113935 and SAG0332_RS111885 and SAG0332_RS116165 and SAG0332_RS113155 and SAG0332_RS115040 and SAG0332_RS116095 and SAG0332_RS118770 and SAG0332_RS111325 and SAG0332_RS119280 and SAG0332_RS118835 and unknown gene and SAG0332_RS115495 and SAG0332_RS116925 and SAG0332_RS118565 and SAG0332_RS118830 and SAG0332_RS116955 and SAG0332_RS112925 and SAG0332_RS116055 and SAG0332_RS114720 and SAG0332_RS116060 and SAG0332_RS120075 and SAG0332_RS114715 and SAG0332_RS115005 and SAG0332_RS116080 and SAG0332_RS115030 and SAG0332_RS116135 and SAG0332_RS119060 and SAG0332_RS115025 and SAG0332_RS119810 and SAG0332_RS116100 and SAG0332_RS111895 and SAG0332_RS116180 and SAG0332_RS116450 and SAG0332_RS111615 and SAG0332_RS113640 and SAG0332_RS116110 and SAG0332_RS115240 and SAG0332_RS116090 and SAG0332_RS116680 and SAG0332_RS119275 and SAG0332_RS117620 and SAG0332_RS116105 and SAG0332_RS113145 and SAG0332_RS119815 and SAG0332_RS112270 and SAG0332_RS116145 and SAG0332_RS119610 and SAG0332_RS116070 and SAG0332_RS116170 and SAG0332_RS112930 and (SAG0332_RS114795 or SAG0332_RS116115) and SAG0332_RS118710 and SAG0332_RS116065.
- => RNA transcription in the cytosol. RNA transcription, encoded by SAG0332_RS119500 and (rpoD [WP_000818341.1] or SAG0332_RS119045) and (WP_000754611.1 or SAG0332_RS119355) and SAG0332_RS116175 and SAG0332_RS120065 and SAG0332_RS120060 and SAG0332_RS111175 and SAG0332_RS119095 and SAG0332_RS111180 and SAG0332_RS111195 and SAG0332_RS118680 and unknown genes.
Boundary reactions, cytosol, leaves the system: 5-deoxyribose; 5-Methylthio-D-ribose; Hydroquinone; Sodium; Biotin; 5-Deoxyadenosine; teichuronic acid (GlcA + GalNac, 45 repeating unit).
Boundary reactions, cytosol, both ways: 4,5-dihydroxy-2,3-pentanedione; Produced biomass; Peptidoglycan polymer (n-1 subunits); Sulfur.
Boundary reactions, extracellular space, both ways: 1-hydroxy S-ibuprofen; 1-hydroxy S-ibuprofen-glucuronide; 1-OH-midazolam-glucuronide; 1-OH-midazolam; meso-2,6-Diaminoheptanedioate; 2-hydroxy-atorvastatin-acid / ortho-hydroxy-atorvastatin acid; 2-hydroxy-atorvastatin-acyl-glucuronide; 2-hydroxy-atorvastatin-lactone / ortho-hydroxy-atorvastatin lactone; 2-hydroxy-atorvastatin-lactone-glucuronide; 2-hydroxy-S-ibuprofen; 2-hydroxy S-ibuprofen-glucuronide; 2-Hydroxycarbamazepine; 2-Hydroxy Carbamazepine Glucuronide; 2-Hydroxymetronidazole; 2-Hydroxymetronidazole Glucuronide; 3-hydroxy S-ibuprofen; 3-hydroxy S-ibuprofen-glucuronide; 3-methoxy-acetaminophen; 3-Hydroxycarbamazepine; 3-Hydroxy Carbamazepine Glucuronide; 3-Hydroxydesloratadine; 3-Hydroxydesloratadine Glucuronide; 3-Hydroxy N-Desethylamiodarone (3-Hydroxy_MDEA) (M8); 3-Hydroxy N-Desethylamiodarone Glucuronide (3-Hydroxy_MDEA_Glc) (M15); 3-Hydroxymorphinan; 3-Hydroxymorphinan O-Glucuronide; 4-Amino-5-hydroxymethyl-2-methylpyrimidine; 4-Dehydroxytempol; 4-Dehydroxytempol 1-O-Glucuronide; 4-OH-midazolam-glucuronide; 4-Hydroxydiclofenac; 4-Hydroxydiclofenac Glucuronide; 4-Hydroxybenzyl Ketoprofen; 4-Hydroxybenzyl Ketoprofen Glucuronide; 4-Hydroxy Levamisole (M1); 4-Hydroxy Levamisole Glucuronide; 4-Hydroxymethamphetamine; 4-Hydroxymethamphetamine Glucuronide; 4-Hydroxypropanolol; 4-Hydroxypropranolol Glucuronide; 4-Hydroxytriazolam; 4-Hydroxy Triazolam Glucuronide; 4-Hydroxyvoriconazole; 4-Hydroxyvoriconazole Glucuronide; 4-OH-midazolam; 5-Hydroxy-Sulfapyridine; 5-Hydroxy-Sulfapyridine-O-Glucuronide; 5-hydroxy-fluvastatin; 5-hydroxy-fluvastatin-glucuronide; 6-beta-OH-gliclazide; 6-beta-OH-gliclazide-glucuronide; 6-hydroxy-fluvastatin; 6-hydroxy-fluvastatin-glucuronide; 7-Aminoclonazepam; 7-beta-OH-gliclazide; 7-beta-OH-gliclazide-glucuronide; 7-hydroxy-Efavirenz; 7-hydroxy-Efavirenz Glucuronide; 8,14-Dihydroxyefavirenz; 8,14-Dihydroxyefavirenz Glucuronide; 8-hydroxy-Efavirenz; 8-hydroxy-Efavirenz Glucuronide; chenodeoxycholate; N-Hydroxylated Phenacetin; N-Hydroxylated Phenacetin Glucuronide; R-6-Hydroxywarfarin; R-6-Hydroxywarfarin Glucuronate; R-7-Hydroxywarfarin; R-7-Hydroxy Warfarin Glucuronate; R-8-Hydroxywarfarin; R-8-Hydroxywarfarin Glucuronate; S-4-Hydroxywarfarin; S-4-Hydroxywarfarin Glucuronate; S-6-Hydroxywarfarin; S-6-Hydroxywarfarin Glucuronate; Acetate; Acetyl 4-Aminobenzoylglycine; Acetyl 4-Aminobenzoylglycine Glucuronide; Acetaldehyde; N-acetyl-D-glucosamine; acetaminophen/ paracetamol; Acetaminophen Glucuronide; Acetaminophen glucuronide; N-acetylneuraminate; (R)-Acetoin; Adenine; Adenosylcobalamin; L-alanine; L-alanyl-L-aspartate; L-alanyl-L-glutamine; L-alanyl-L-glutamate; L-alanylglycine; L-alanyl-L-histidine; L-alanyl-L-leucine; L-alanyl-L-threonine; 4-Hydroxyalprazolam; 4-Hydroxyalprazolam Glucuronide; Alpha-Hydroxyalprazolam; Alpha-Hydroxyalprazolam Glucuronide; Desmethylalfentanil (AM14); Desmethylalfentanil Glucuronide (AM14 Glucuronide); AM1c (cyclosporine); AM1c-glucuronide (cyclosporine); N-(4-Hydroxyphenyl)Propanamide (AM5); N-(4-Hydroxyphenyl)Propanamide Glucuronide (AM5 Glucuronide); Desmethylnoralfentanil (AM6); Desmethylnoralfentanil Glucuronide (AM6 Glucuronide); Amiodarone; Carboxylamiodarone (M12); Carboxylamiodarone Glucuronide (M19); Amiodarone Glucuronide (M16); 4-Aminobenzoylglycine; 4-Aminobenzoylglycine Glucuronide; Oxidation Product Of M3 M6; Amantadine M6 Glucuronide; 7-Amino Nitrozepam; L-arabinose; Arbutin; L-arginine; Arsenobetaine; L-asparagine; L-aspartate; atorvastatin-acid; atorvastatin-acyl-glucuronide / G2; atorvastatin-ether-glucuronide -G1; atorvastatin-lactone; atorvastatin-lactone-ether-glucuronide / G3; (Bis-(P-Hydroxyphenyl)-Pyridyl-2-Methane; Bis-(P-Hydroxy-Phenyl)-Pyridyl-2-Methane Glucuronide; BILR 355; BILR M10; BILR M12; BILR M14; BILR M15; BILR M16; BILR M7; Bosentan; Bosentan Glucuronide; Biotin; benzoate; Benzoic Acid Glucuronide; calcium(2+); S-carboxy ibuprofen; S-carboxy ibuprofen glucuronide; Carbamazepine; Carbamazepine Glucuronide; Cadmium; CD6168; CD6168 Glucuronide; cellobiose.
Boundary reactions, extracellular space, both ways: L-cysteinylglycine; Chloramphenicol; Chloramphenicol 3-Glucuronide; Choline; Cholate; Choline sulfate; Citrate; Chloride; Celecoxib; Carboxycelecoxib; Carboxycelecoxib Glucuronide; Celecoxib Glucuronide; Clopidogrel Carboxylic Acid; Clopidogrel Acyl-Beta-D-Glucuronide; Carbon dioxide; Co2+; L-Carnitine; cerivastatin-M1; cerivastatin-M23; crotonobetaine; Cu2+; cerivastatin-M1-glucuronide; cerivastatin-M23-glucuronide; L-cysteine; Clonazepam; Deaminated Amiodarone (M5); Deaminated Amiodarone Glucuronide (M14); Diclofenac; Diclofenac Acyl Glucuronide; deoxycholic acid; Di-N-Desethylamiodarone (DDEA); Di-N-Desethylamiodarone Glucuronide Conjugate (DDEA_Glc); Desmethylastemizole; Desmethylastemozole Glucuronide; Gemcitabine; 2,2-Difluorodeoxyuridine; glycochenodeoxycholate; 1,4-Dihydroxy-2-naphthoate; Diacetyl; Digoxin; Digoxin 16-Glucuronide; Deleobuvir; Deleobuvir Glucuronide; 5-O-Desmethyl Donepezil; 6-O-Desmethyldonepezil; Donepezil Metabolite M11; Donepezil Metabolite M12; Donepezil Metabolite M13; Donepezil Metabolite M14; Donepezil Metabolite M9; Etravarine Dihydroxylated (M4, M5, M6); Etravarine Dihydroxylated Glucuronide; Dihydroxyvoriconazole; Dihydroxyvoriconazole Glucuronide; 2-deoxy-D-ribose; Dextrorphan; Dextrorphan O-Glucuronide; Efavirenz; Efavirenz Glucuronide; Eltrombopag; Eltrombopag Glucuronide (M2); Eltrombopag M3 (Glucuronide Conjugate); Eltrombopag M4 (Glucuronide Conjugate); Estradiol c; 17beta-estradiol 3-glucosiduronic acid; Estriol c; 16-Glucuronide-estriol; Estrone cytosol; estrone 3-glucosiduronic acid; Ethanol; Ezetimibe; Ezetimibe Glucuronide; Fe2+; Fe3+; Ferrichrome; Folate; Formate; D-Fructose; fluvastatin; fluvstatin-glucuronide; des-isopropyl-dihydro-fluvastatin-tetranor; des-isopropyl-dihydro-fluvastatin-tetranor-glucuronide; D-Galactose; galactitol; D-Glucosamine; gamma-butyrobetaine; glycocholate; glucuronide-conjugate of 3-methoxy-acetaminophen; D-glucose; D-glucuronate; L-glutamine; Galantamine; Galantamine Glucuronide; L-glutamate; Glycine; Glycyl-L-asparagine; Glycyl-L-aspartate; glycine betaine; Glycerol; Glycerol 3-phosphate; Gly-Cys; Glycyl-L-glutamine; Glycyl-L-glutamate; Glycylleucine; Glycyl-L-methionine; Glycylphenylalanine; Glycylproline; Glycyl-L-tyrosine; Gemfibrozil; Gemfibrozil 1-O-Beta-Glucuronide; Gemfibrozil M1 (4-Ring Hydroxylated Metabolite); Gemfibrozil M2 (Benzyl Alcohol Metabolite); Gemfibrozil M3 (Benzoic Acid Metabolite); M3 Glucuronide; M2 Glucuronide; M1 Glucuronide; glucuronide-thiomethyl-acetaminophen conjugate; proton; Water; Hydrogen sulfide; L-histidine; Hesperetin; Hesperetin 3,7-Diglucuronide; Hesperetin 3-O-Glucuronide (Aglycone Of Hesperidin); Hesperetin 3-O-Sulfate; Hesperetin 3-O-Glucuronide 7-Sulfate; Hesperetin 7-O-Glucuronide (Aglycone Of Hesperidin); Hesperetin 7-O-Sulfate; Hesperetin 7-O-Glucuronide 3-Sulfate; ibuprofen-S; ibuprofen acyl glucuronide; L-isoleucine; Indomethacin; Indomethacin Glucuronide; Indinavir; Indanyl Glucuronide M1; Isosorbide 5-Mononitrate; Isosorbide 5-Mononitrate 2-Beta-D-Glucuronide; potassium; Ketoprofen (2-(3-Benzoylphenyl)Propionic Acid); Ketoprofen Glucuronide; D-lactate; L-lactate; L-leucine; Losartan-E3174/ losartan-M6; Losartan; Losartan-N1-glucuronide; Losartan-M4 (glucuronide derivative); Losartan-N2-glucuronide / Losartan-M7; L-lysine.
Boundary reactions, extracellular space, both ways: Maltose; Maltohexaose; maltotriose; D-Mannose; mannotriose (beta-1,4); Midazolam; Midazolam Glucuronide; Midazolam-Glucuronide; D-Methionine; L-methionine; L-methionyl-L-alanine; L-methionine-R-sulfoxide; L-Methionine Sulfoxide; magnesium; Misonidazole; Misonidazole Glucuronide; Mn2+; D-Mannitol; Menaquinone 7; Menaquinone 8; Morphine; Morphine 3-Glucuronide; Morphine 6-Glucuronide; Metronidazole; Metronidazole Beta-D-Glucuronide; Sodium; Nicotinate; Nitrosochloramphenicol; Ammonium; Nisoldipine (M5); Nisoldipine (M5) Glucuronide; Norverapamil; Norverapamil Glucuronide; Nitrazepam, Benzalin, Neozepam; O2; O-Desmethylepigalantamine; O-Desmethylepigalantamine Glucuronide; O-Desmethylgalantamine; O-Desmethylgalantamine Glucuronide; Etravarine Monohydroxylated (M1, M2, M3); Etravarine Monohydroxylated Glucuronide (M7); P-Hydroxyphenobarbital; Phenobarbital O-Glucuronide; Ornithine; L-phenylalanine; Protoheme; p-hydroxyphenylpropionic acid; 3-(3-Hydroxyphenyl)Propionate Glucuronide; Phenacetin Glucuronide; hydrogenphosphate; (R)-Pantothenate; L-proline; Probenecid; Probenecid Acyl Beta-D-Glucuronide; Prontosil; Prontosil Glucuronide; Propranolol; Propranolol Glucuronide; Paroxetine Mi; Paroxetine Mii; Paroxetine Mii Glucuronide; Paroxetine Mi Glucuronide; Putrescine; pitavastatin; pitavastatin-glucuronide; pullulan (n=1200 repeat units, alpha-1,4 and alph-1,6 bounds); pravastatin; pravastatin glucuronide; Ubiquinone-8; R406; Lactam N-Glucuronide Of R406; R529; Glucuronide R529; Regorafenib; regorafenib-N-ß-glucuronide; Repaglinide; Repaglinide Acyl-Beta-D-Glucuronide; D-ribose; Riboflavin; SKF 104557 (N-Despropyl Ropinirole); SKF 104557 Carbamyl Glucuronide; SKF 96990; SKF 96990 Glucuronide; Hydroxy Ropinirole; SKF 89124 Glucuronide; rosuvastatin; rosuvastatin-glucuronide; Salicin; Sb-611855 (Intermediate Of M3); Sb_Y (Intermediate Of M4); D-glucitol; SCH 488128; SCH 57871; SCH 57871 Glucuronide; L-serine; Nw 1689 (N-Dealkylated Safinamide); Nw 1689 Acyl Glucuronide; Sulfathiazole; Sulfathiazole Glucuronide; simvastatin-acyl-glucuronide; 2-Sulfamoylacetylphenol; 2-Sulfamoylacetylphenol Glucuronide; simvastatin dihydroxy acid form; SN-38; SN38 glucuronide; sulfate; Spermidine; Sulfinpyrazone; Sulfinpyrazone Glucuronide; Sulfinpyrazone Sulfone; Sulfinpyrazone Sulfone Glucuronide; Sitagliptin; Sitagliptin M3 (Ether Glucuronide Conjugate Of A Hydroxylated Derivative); Sitagliptin M4 (N-Carbomyl Glucuronide Conjugate); Succinate; Sucrose; N-(2-Methyl-3-Chlorophenyl)-Anthranilic Acid; Taurine; taurocholate; taurochenodeoxycholate; Taurodeoxycholic acid; Troglitazone; Troglitazone Glucuronide; Thiamin; L-threonine; thiomethyl-sulphoxide-conjugate-acetaminophen; Tolfenamic Acid; Tolfenamic Acid 1A; Tolfenamic Acid 1B; Tolfenamic Acid 1X; Tolfenamic Acid 2; Tolfenamic Acid 2A; Tolfenamic Acid 3; Tolfenamic Acid 4; N-(2-Hydroxymethyl-3-Chlorophenyl)-Anthranilic Acid; N-(2-Hydroxymethyl-3-Chloro-4-Hydroxyphenyl)-Anthranilic Acid; N-(2-Formyl-3-Chlorophenyl) Anthranilic Acid; N-(2-Methyl-3- Chloro-4-Hydroxyphenyl)-Anthranilic Acid; Tolfenamic Acid M4A; N-(2-Methyl-3-Chloro-5-Hydroxyphenyl)-Anthranilic Acid; Tolfenamic Acid M5A; Tolfenamic Acid M5B; N-(2-Carboxy-3-Chlorophenyl)-Anthranilic Acid; N-(2-Methyl-3-Chloro-4-Metoxyphenyl)-Anthranilic Acid; Telmisartan; Telmisartan Glucuronide; thiomethyl-conjugate-acetaminophen; Tolcapone; Tolcapone N-Acetyl Amino Metabolite; Tolcapone N-Acetyl Amino Glucuronide.
Boundary reactions, extracellular space, both ways: Tolcapone Amine Derivative; Tolcapone Amine Glucuronide; Tolcapone 3-Beta-D-Glucuronide; Tempol 1-O-Glucuronide And 4-O-Glucoside; Tempol 4-O-Glucoside; Tempol 4-O-Glucuronide; Tempol Hydroxylamine; Trehalose; L-tryptophan; thiomethyl-sulphoxide-acetaminophen-glucuronide; L-tyrosine; uracil; Urea; L-valine; Xanthine; Zinc.